One subsystem of AGORA2 Escherichia coli 2731150, a genome-scale metabolic model of Escherichia coli 2731150, version 2.01: 7 reactions and 6 genes.

reaction | equation | compartment | EC | gene rule | PMID
carbamate hydro-lyase | Cyanate + H2O => Carbamate | cytosol | 4.2.1.104 | WP_000616243.1 or EC2731150_RS03800 | -
carbamate hydro-lyase | Carbamate + 2 H+ <=> CO2 + Ammonium | cytosol | 4.2.1.104 | WP_000616243.1 or EC2731150_RS03800 | -
Cyanate C-N-lyase | Cyanate + H+ + Bicarbonate <=> Carbamate + CO2 | cytosol | - | EC2731150_RS03800 or WP_000616243.1 | -
NADH:hydroxylamine oxidoreductase | H2O + NAD+ + Ammonium <=> 2 H+ + Hydroxylamine + NADH | cytosol | - | EC2731150_RS06980 or WP_000458809.1 | -
nitric oxide dioxygenase | NADH + 2 Nitric oxide + 2 O2 => H+ + NAD+ + 2 Nitrate | cytosol | 1.14.12.17 | 1116007.3.3285_87.peg | -
nitric oxide dioxygenase | NADPH + 2 Nitric oxide + 2 O2 => H+ + NADP+ + 2 Nitrate | cytosol | 1.14.12.17 | 1116007.3.3285_87.peg | -
Ureidoglycolate hydrolase | H2O + 2 H+ + (-)-Ureidoglycolate => CO2 + glyoxylate + 2 Ammonium | cytosol | 3.5.3.19 | EC2731150_RS04660 | -

Subsystem: Nitrogen metabolism